One subsystem of ecModel (SysBioChalmers/EnzymeConstrained_humanModels), a genome-scale metabolic model of Homo sapiens: 48 reactions and 14 genes.

- GD3 [cytosol] + UDP-N-acetyl-D-galactosamine [cytosol] + 3.0418e-08 prot_Q00973 [extracellular] -> GD2 [cytosol] + H+ [cytosol] + UDP [cytosol]. (No1), encoded by B4GALNT1.
- GQ1b + H2O -> pmet_HMR_0847 in the cytosol. (arm), encoded by NEU3 or NEU1.
- 1.2077e-05 prot_Q9UQ49 [extracellular] + pmet_HMR_0847 [cytosol] -> GT1b [cytosol] + N-acetylneuraminate [cytosol]. (No1), encoded by NEU3.
- GT1b + H2O -> pmet_HMR_0845 in the cytosol. (arm), encoded by NEU3 or NEU1.
- 1.2077e-05 prot_Q9UQ49 [extracellular] + pmet_HMR_0845 [cytosol] -> GD1b [cytosol] + N-acetylneuraminate [cytosol]. (No1), encoded by NEU3.
- CMP-N-acetylneuraminate + GD1b -> pmet_HMR_0844 in the cytosol. (arm), encoded by ST3GAL1 or ST3GAL4 or ST3GAL2.
- 8.6806e-06 prot_Q11201 [extracellular] + pmet_HMR_0844 [cytosol] -> CMP [cytosol] + GT1b [cytosol] + H+ [cytosol]. (No1), encoded by ST3GAL1.
- CMP-N-acetylneuraminate [cytosol] + GT1b [cytosol] + 0.00047081 prot_Q969X2 [extracellular] -> CMP [cytosol] + GQ1balpha [cytosol] + H+ [cytosol]. (No1), encoded by ST6GALNAC6.
- 0.00047081 prot_Q11206 [extracellular] + pmet_HMR_0844 [cytosol] -> CMP [cytosol] + GT1b [cytosol] + H+ [cytosol]. (No2), encoded by ST3GAL4.
- 8.6806e-06 prot_Q16842 [extracellular] + pmet_HMR_0844 [cytosol] -> CMP [cytosol] + GT1b [cytosol] + H+ [cytosol]. (No3), encoded by ST3GAL2.
- 1.2077e-05 prot_Q99519 [extracellular] + pmet_HMR_0845 [cytosol] -> GD1b [cytosol] + N-acetylneuraminate [cytosol]. (No2), encoded by NEU1.
- 1.2077e-05 prot_Q99519 [extracellular] + pmet_HMR_0847 [cytosol] -> GT1b [cytosol] + N-acetylneuraminate [cytosol]. (No2), encoded by NEU1.
- CMP-N-acetylneuraminate [cytosol] + GD3 [cytosol] + 0.00047081 prot_O15466 [extracellular] -> CMP [cytosol] + GT3 [cytosol] + H+ [cytosol]. (No1), encoded by ST8SIA5.
- GT3 [cytosol] + UDP-N-acetyl-D-galactosamine [cytosol] + 3.0418e-08 prot_Q00973 [extracellular] -> GT2 [cytosol] + H+ [cytosol] + UDP [cytosol]. (No1), encoded by B4GALNT1.
- LacCer pool [cytosol] + UDP-N-acetyl-D-galactosamine [cytosol] + 3.0418e-08 prot_Q00973 [extracellular] -> GA2 [cytosol] + H+ [cytosol] + UDP [cytosol]. (No1), encoded by B4GALNT1.
- GA2 [cytosol] + UDP-galactose [cytosol] + 5.4616e-08 prot_O96024 [extracellular] -> GA1 [cytosol] + H+ [cytosol] + UDP [cytosol]. (No1), encoded by B3GALT4.
- CMP-N-acetylneuraminate + GA1 -> pmet_HMR_0817 in the cytosol. (arm), encoded by ST3GAL1 or ST3GAL4 or ST3GAL2.
- 8.6806e-06 prot_Q11201 [extracellular] + pmet_HMR_0817 [cytosol] -> CMP [cytosol] + GM1b [cytosol] + H+ [cytosol]. (No1), encoded by ST3GAL1.
- CMP-N-acetylneuraminate + GM1b -> pmet_HMR_0823 in the cytosol. (arm), encoded by ST6GALNAC4 or ST6GALNAC6.
- 0.00047081 prot_Q9H4F1 [extracellular] + pmet_HMR_0823 [cytosol] -> CMP [cytosol] + GD1a [cytosol] + H+ [cytosol]. (No1), encoded by ST6GALNAC4.
- GD1a + H2O -> pmet_HMR_0838 in the cytosol. (arm), encoded by NEU3 or NEU1.
- 1.2077e-05 prot_Q9UQ49 [extracellular] + pmet_HMR_0838 [cytosol] -> GM1 [cytosol] + N-acetylneuraminate [cytosol]. (No1), encoded by NEU3.
- CMP-N-acetylneuraminate + GM1 -> pmet_HMR_0837 in the cytosol. (arm), encoded by ST3GAL1 or ST3GAL4 or ST3GAL2.
- 8.6806e-06 prot_Q11201 [extracellular] + pmet_HMR_0837 [cytosol] -> CMP [cytosol] + GD1a [cytosol]. (No1), encoded by ST3GAL1.
- 0.00047081 prot_Q11206 [extracellular] + pmet_HMR_0837 [cytosol] -> CMP [cytosol] + GD1a [cytosol]. (No2), encoded by ST3GAL4.
- 8.6806e-06 prot_Q16842 [extracellular] + pmet_HMR_0837 [cytosol] -> CMP [cytosol] + GD1a [cytosol]. (No3), encoded by ST3GAL2.
- 1.2077e-05 prot_Q99519 [extracellular] + pmet_HMR_0838 [cytosol] -> GM1 [cytosol] + N-acetylneuraminate [cytosol]. (No2), encoded by NEU1.
- 0.00047081 prot_Q969X2 [extracellular] + pmet_HMR_0823 [cytosol] -> CMP [cytosol] + GD1a [cytosol] + H+ [cytosol]. (No2), encoded by ST6GALNAC6.
- 0.00047081 prot_Q11206 [extracellular] + pmet_HMR_0817 [cytosol] -> CMP [cytosol] + GM1b [cytosol] + H+ [cytosol]. (No2), encoded by ST3GAL4.
- 8.6806e-06 prot_Q16842 [extracellular] + pmet_HMR_0817 [cytosol] -> CMP [cytosol] + GM1b [cytosol] + H+ [cytosol]. (No3), encoded by ST3GAL2.
- CMP-N-acetylneuraminate [cytosol] + GA1 [cytosol] + 0.45929 prot_Q9UNP4 [extracellular] -> CMP [cytosol] + GM1 [cytosol]. (No1), encoded by ST3GAL5.
- GA2 + H2O -> pmet_HMR_0821 in the cytosol. (arm), encoded by HEXB or HEXD or HEXA.
- 2.0032e-07 prot_P07686 [extracellular] + pmet_HMR_0821 [cytosol] -> LacCer pool [cytosol] + N-acetylgalactosamine [cytosol]. (No1), encoded by HEXB.
- CMP-N-acetylneuraminate [cytosol] + LacCer pool [cytosol] + 0.45929 prot_Q9UNP4 [extracellular] -> CMP [cytosol] + GM3 [cytosol] + H+ [cytosol]. (No1), encoded by ST3GAL5.
- GM3 + H2O -> pmet_HMR_0825 in the cytosol. (arm), encoded by NEU3 or NEU1.
- 1.2077e-05 prot_Q9UQ49 [extracellular] + pmet_HMR_0825 [cytosol] -> LacCer pool [cytosol] + N-acetylneuraminate [cytosol]. (No1), encoded by NEU3.
- 1.2077e-05 prot_Q99519 [extracellular] + pmet_HMR_0825 [cytosol] -> LacCer pool [cytosol] + N-acetylneuraminate [cytosol]. (No2), encoded by NEU1.
- GM3 [cytosol] + UDP-N-acetyl-D-galactosamine [cytosol] + 3.0418e-08 prot_Q00973 [extracellular] -> GM2 [cytosol] + UDP [cytosol]. (No1), encoded by B4GALNT1.
- GM2 + H2O -> pmet_HMR_0828 in the cytosol. (arm), encoded by HEXB or HEXD or HEXA.
- 2.0032e-07 prot_P07686 [extracellular] + pmet_HMR_0828 [cytosol] -> GM3 [cytosol] + N-acetylgalactosamine [cytosol]. (No1), encoded by HEXB.
- 2.0032e-07 prot_Q8WVB3 [extracellular] + pmet_HMR_0828 [cytosol] -> GM3 [cytosol] + N-acetylgalactosamine [cytosol]. (No2), encoded by HEXD.
- 2.0032e-07 prot_P06865 [extracellular] + pmet_HMR_0828 [cytosol] -> GM3 [cytosol] + N-acetylgalactosamine [cytosol]. (No3), encoded by HEXA.
- GM2 + H2O -> pmet_HMR_0850 in the cytosol. (arm), encoded by NEU3 or NEU1.
- 1.2077e-05 prot_Q9UQ49 [extracellular] + pmet_HMR_0850 [cytosol] -> GA2 [cytosol] + N-acetylneuraminate [cytosol]. (No1), encoded by NEU3.
- CMP-N-acetylneuraminate [cytosol] + GA2 [cytosol] + 0.45929 prot_Q9UNP4 [extracellular] -> CMP [cytosol] + GM2 [cytosol]. (No1), encoded by ST3GAL5.
- 1.2077e-05 prot_Q99519 [extracellular] + pmet_HMR_0850 [cytosol] -> GA2 [cytosol] + N-acetylneuraminate [cytosol]. (No2), encoded by NEU1.
- 2.0032e-07 prot_Q8WVB3 [extracellular] + pmet_HMR_0821 [cytosol] -> LacCer pool [cytosol] + N-acetylgalactosamine [cytosol]. (No2), encoded by HEXD.
- 2.0032e-07 prot_P06865 [extracellular] + pmet_HMR_0821 [cytosol] -> LacCer pool [cytosol] + N-acetylgalactosamine [cytosol]. (No3), encoded by HEXA.

Genes: B4GALNT1, B3GALT4, ST3GAL1, ST3GAL4, ST3GAL2, ST3GAL5, HEXB, HEXD, HEXA, ST6GALNAC4, ST6GALNAC6, NEU3, NEU1, ST8SIA5

Subsystem: Glycosphingolipid biosynthesis-ganglio series